626932.0 (lanl/friendlyNets): Porphyrin and chlorophyll metabolism
Organism: Alistipes indistinctus
16 reactions and 4 genes.
The model file names no subsystems; reactions are grouped by the subsystem or pathway that their identifiers have in BiGG, VMH, KEGG or MetaCyc, so a group may be only a fragment of its pathway.

1. ATP:cob(I)yrinic acid-a,c-diamide Cobeta-adenosyltransferase (rxn03535_c0), EC 2.5.1.17
   Cob(I)yrinate diamide + ATP + H+ → Triphosphate + Adenosyl cobyrinate diamide  (cytosol)
   Genes: BCG53672.1 or BCG54995.1

2. L-Glutamate:tRNA(Glu) ligase (AMP-forming) (rxn06937_c0), EC 6.1.1.17, 6.1.1.24
   tRNA-Glu + ATP + L-Glutamate → L-Glutamyl-tRNA-Glu + PPi + AMP + H+  (cytosol)
   Genes: BCG54706.1

3. ATP:cobinamide Cobeta-adenosyltransferase (rxn05029_c0), EC 2.5.1.17
   Cobinamide + ATP + H+ → Adenosyl cobinamide + Triphosphate  (cytosol)
   Genes: BCG53672.1 or BCG54995.1

4. Adenosyl cobinamide kinase (rxn03536_c0), EC 2.7.1.156
   ATP + Adenosyl cobinamide → Adenosyl cobinamide phosphate + ADP + H+  (cytosol)

5. Adenosyl cobinamide phosphate guanyltransferase (rxn03537_c0), EC 2.7.7.62
   GTP + Adenosyl cobinamide phosphate → Adenosylcobinamide-GDP + PPi + H+  (cytosol)

6. Adenosylcobalamin 5'-phosphate synthase (rxn03538_c0), EC 2.7.8.26
   alpha-Ribazole + Adenosylcobinamide-GDP → H+ + GMP + Calomide  (cytosol)

7. ATP:cob(I)alamin Co-beta-adenosyltransferase (rxn01084_c0), EC 2.5.1.17
   ATP + Cbl → Calomide + Triphosphate  (cytosol)
   Genes: BCG53672.1 or BCG54995.1

8. 5-aminolevulinate hydro-lyase (adding 5-aminolevulinate and cyclizing; porphobilinogen-forming) (rxn00029_c0), EC 4.2.1.24
   2 5-Aminolevulinate → 2 H2O + H+ + Porphobilinogen  (cytosol)

9. porphobilinogen:(4-[2-carboxyethyl]-3-[carboxymethyl]pyrrol-2-yl)methyltransferase (hydrolysing) (rxn00060_c0), EC 2.5.1.61, 4.3.1.8
   4 Porphobilinogen + H2O → 4 NH3 + Hydroxymethylbilane  (cytosol)

10. Hydroxymethylbilane hydro-lyase(cyclizing) (rxn02264_c0), EC 4.2.1.75
   Hydroxymethylbilane ⇌ UroporphyrinogenIII + H2O  (cytosol)
   Genes: BCG54062.1

11. S-Adenosyl-L-methionine:uroporphyrin-III C-methyltransferase (rxn02287_c0), EC 2.1.1.107
   2 S-Adenosyl-L-methionine + UroporphyrinogenIII → 2 S-Adenosyl-homocysteine + H+ + Precorrin 2  (cytosol)

12. S-Adenosyl-L-methionine:uroporphyrin-III C-methyltransferase (rxn02774_c0), EC 1.3.1.76
   Precorrin 2 + NAD → Sirohydrochlorin + NADH + 2 H+  (cytosol)

13. S-Adenosyl-L-methionine:uroporphyrin-III C-methyltransferase (rxn02056_c0), EC 4.99.1.4
   Sirohydrochlorin + Fe2+ → 2 H+ + Siroheme  (cytosol)

14. Nicotinate-nucleotide:dimethylbenzimidazole phospho-D-ribosyltransferase (rxn02897_c0), EC 2.4.2.21
   Nicotinate ribonucleotide + Dimethylbenzimidazole → H+ + Niacin + alpha-Ribazole 5'-phosphate  (cytosol)

15. alpha-ribazole 5-phosphate phosphatase (rxn03150_c0), EC 3.1.3.73
   alpha-Ribazole 5'-phosphate + H2O → alpha-Ribazole + Phosphate  (cytosol)

16. 7(1)-hydroxychlorophyll-a:NADP+ oxidoreductase (rxn15940_c0), EC 1.1.1.294
   7(1)-Hydroxychlorophyll a + NADP → Chlorophyll b + NADPH + H+  (cytosol)